# Cardiolipin Biosynthesis CL(16:0/16:1(9Z)/22:5(4Z,7Z,10Z,13Z,16Z)/18:1(9Z)) (SMP0664269)

Organism: Rattus norvegicus
Category: Metabolite Pathway / Metabolic
Propagated by homology from SMP0223755

## Description
Cardiolipin (CL) is an important component of the inner mitochondrial membrane where it constitutes about 20% of the total lipid composition. It is essential for the optimal function of numerous enzymes that are involved in mitochondrial energy metabolism (Wikipedia). Cardiolipin biosynthesis occurs mainly in the mitochondria, but there also exists an alternative synthesis route for CDP-diacylglycerol that takes place in the endoplasmic reticulum. This second route may supplement this pathway. All membrane-localized enzymes are coloured dark green in the image. First, dihydroxyacetone phosphate (or glycerone phosphate) from glycolysis is used by the cytosolic enzyme glycerol-3-phosphate dehydrogenase [NAD(+)] to synthesize sn-glycerol 3-phosphate. Second, the mitochondrial outer membrane enzyme glycerol-3-phosphate acyltransferase esterifies an acyl-group to the sn-1 position of sn-glycerol 3-phosphate to form 1-acyl-sn-glycerol 3-phosphate (lysophosphatidic acid or LPA). Third, the enzyme 1-acyl-sn-glycerol-3-phosphate acyltransferase converts LPA into phosphatidic acid (PA or 1,2-diacyl-sn-glycerol 3-phosphate) by esterifying an acyl-group to the sn-2 position of the glycerol backbone. PA is then transferred to the inner mitochondrial membrane to continue cardiolipin synthesis. Fourth, magnesium-dependent phosphatidate cytidylyltransferase catalyzes the conversion of PA into CDP-diacylglycerol. Fifth, CDP-diacylglycerol--glycerol-3-phosphate 3-phosphatidyltransferase synthesizes phosphatidylglycerophosphate (PGP). Sixth, phosphatidylglycerophosphatase and protein-tyrosine phosphatase dephosphorylates PGP to form phosphatidylglycerol (PG). Last, cardiolipin synthase catalyzes the synthesis of cardiolipin by transferring a phosphatidyl group from a second CDP-diacylglycerol to PG. It requires a divalent metal cation cofactor.

## References
PMID 15057822, PMID 22673903, PMID 15489334, PMID 15632090